A KEGG organism pathway
Organism: Xanthomonas citri subsp. citri UI6 (Prokaryotes > Bacteria > other Gammaproteobacteria > Xanthomonas)
Projected from a reference pathway through KEGG orthologs, so not all of it need apply to this organism.

[Reactions]
  Trinitrotoluene => 4-Hydroxylamino-2,6-dinitrotoluene. Trinitrotoluene + 2 NADPH + 2 H+ <=> 4-Hydroxylamino-2,6-dinitrotoluene + 2 NADP+ + H2O (R08014, EC 1.-.-.-). Catalysed by N-ethylmaleimide reductase: J158_01503.
  Trinitrotoluene => 4-Hydroxylamino-2,6-dinitrotoluene. Trinitrotoluene + 2 NADH + 2 H+ <=> 4-Hydroxylamino-2,6-dinitrotoluene + 2 NAD+ + H2O (R08017, EC 1.-.-.-). Catalysed by N-ethylmaleimide reductase: J158_01503.
  Trinitrotoluene => 2-Hydroxylamino-4,6-dinitrotoluene. Trinitrotoluene + 2 NADH + 2 H+ <=> 2-Hydroxylamino-4,6-dinitrotoluene + 2 NAD+ + H2O (R08042, EC 1.-.-.-). Catalysed by N-ethylmaleimide reductase: J158_01503.

The pathway described above: Nitrotoluene degradation - Xanthomonas citri subsp. citri UI6
KEGG pathway xcj00633
Class: Metabolism > Xenobiotics biodegradation and metabolism
